Nucleotide Salvage Pathway in an organism or community that the file does not name
Subsystem of Skeletal Muscle ['T3(81438)'] (ACabbia/tissueModels-distance), a genome-scale metabolic model of an organism or community that the file does not name. It holds 46 reactions and 80 genes.
The model file names no subsystems; reactions are grouped by the subsystem or pathway that their identifiers have in BiGG, VMH, KEGG or MetaCyc, so a group may be only a fragment of its pathway.

1. adenylate cyclase (ADNCYC), EC 4.6.1.1
   ATP(4-) -> 3',5'-cyclic AMP(1-) + diphosphate(3-)  (cytoplasm)
   Genes: HGNC:21285 or HGNC:232 or HGNC:233 or HGNC:234 or HGNC:235 or HGNC:236 or HGNC:237 or HGNC:238 or HGNC:239 or HGNC:240

2. 3,5-cyclic-nucleotide phosphodiesterase (PDE1), EC 3.1.4.17, 3.1.4.53
   3',5'-cyclic AMP(1-) + H2O -> AMP(2-) + H+  (cytoplasm)
   Genes: HGNC:8772 or HGNC:8773 or HGNC:8774 or HGNC:8775 or HGNC:8776 or HGNC:8777 or HGNC:8778 or HGNC:8779 or HGNC:8780 or HGNC:8781 or HGNC:8782 or HGNC:8783 or HGNC:8791 or HGNC:8792 or HGNC:8793 or HGNC:8794

3. adenylate kinase (ADK1), EC 2.7.4.3
   AMP(2-) + ATP(4-) <-> 2 ADP(3-)  (cytoplasm)
   Genes: HGNC:20091 or HGNC:361 or HGNC:362 or HGNC:365

4. cytidylate kinase (CMP) (CYTK1), EC 2.7.4.14, 2.7.4.25
   ATP(4-) + CMP(2-) <-> ADP(3-) + CDP(3-)  (cytoplasm)
   Genes: HGNC:18170

5. cytidylate kinase (dCMP) (CYTK2), EC 2.7.4.13, 2.7.4.14, 2.7.4.25
   ATP(4-) + dCMP(2-) <-> ADP(3-) + dCDP(3-)  (cytoplasm)
   Genes: HGNC:18170

6. deoxyguanylate kinase (dGMP:ATP) (DGK1), EC 2.7.4.12, 2.7.4.13, 2.7.4.8
   ATP(4-) + dGMP(2-) <-> ADP(3-) + dGDP(2-)  (cytoplasm)
   Genes: HGNC:4693

7. guanylate kinase (GMP:ATP) (GK1), EC 2.7.4.8
   ATP(4-) + GMP(2-) <-> ADP(3-) + GDP(3-)  (cytoplasm)
   Genes: HGNC:4693

8. nucleoside-diphosphate kinase (ATP:GDP) (NDPK1), EC 2.7.4.6
   ATP(4-) + GDP(3-) <-> ADP(3-) + GTP(4-)  (cytoplasm)
   Genes: HGNC:20461 or HGNC:20567 or (HGNC:7849 and HGNC:7850) or HGNC:7851

9. nucleoside-diphosphate kinase (ATP:UDP) (NDPK2), EC 2.7.4.6
   ATP(4-) + UDP(3-) <-> ADP(3-) + UTP(4-)  (cytoplasm)
   Genes: HGNC:20461 or HGNC:20567 or (HGNC:7849 and HGNC:7850) or HGNC:7851

10. nucleoside-diphosphate kinase (ATP:CDP) (NDPK3), EC 2.7.4.6
   ATP(4-) + CDP(3-) <-> ADP(3-) + CTP(4-)  (cytoplasm)
   Genes: HGNC:20461 or HGNC:20567 or (HGNC:7849 and HGNC:7850) or HGNC:7851

11. nucleoside-diphosphate kinase (ATP:dTDP) (NDPK4), EC 2.7.4.6
   ATP(4-) + dTDP(3-) <-> ADP(3-) + dTTP(4-)  (cytoplasm)
   Genes: HGNC:20461 or HGNC:20567 or (HGNC:7849 and HGNC:7850) or HGNC:7851

12. Nucleoside-diphosphate kinase (ATP:dGDP) (NDPK5), EC 2.7.4.6
   ATP(4-) + dGDP(2-) <-> ADP(3-) + dGTP  (cytoplasm)
   Genes: HGNC:20461 or HGNC:20567 or (HGNC:7849 and HGNC:7850) or HGNC:7851

13. Nucleoside-diphosphate kinase (ATP:dUDP) (NDPK6), EC 2.7.4.6
   ATP(4-) + dUDP(3-) <-> ADP(3-) + dUTP  (cytoplasm)
   Genes: HGNC:20461 or HGNC:20567 or (HGNC:7849 and HGNC:7850) or HGNC:7851

14. nucleoside-diphosphate kinase (ATP:dCDP) (NDPK7), EC 2.7.4.6
   ATP(4-) + dCDP(3-) <-> ADP(3-) + dCTP  (cytoplasm)
   Genes: HGNC:20461 or HGNC:20567 or (HGNC:7849 and HGNC:7850) or HGNC:7851

15. Nucleoside-diphosphate kinase (ATP:dADP) (NDPK8), EC 2.7.4.6
   ATP(4-) + dADP(3-) <-> ADP(3-) + dATP(4-)  (cytoplasm)
   Genes: HGNC:20461 or HGNC:20567 or (HGNC:7849 and HGNC:7850) or HGNC:7851

16. ribonucleoside-diphosphate reductase (ADP) (RNDR1), EC 1.17.4.1
   ADP(3-) + thioredoxin -> dADP(3-) + H2O + thioredoxin disulfide  (cytoplasm)
   Genes: (HGNC:10451 and HGNC:10452) or HGNC:17296

17. UMP kinase (UMPK), EC 2.7.4.14, 2.7.4.22, 2.7.4.4
   ATP(4-) + UMP(2-) <-> ADP(3-) + UDP(3-)  (cytoplasm)
   Genes: HGNC:18170

18. ribonucleoside-diphosphate reductase (UDP) (RNDR4), EC 1.17.4.1
   thioredoxin + UDP(3-) -> dUDP(3-) + H2O + thioredoxin disulfide  (cytoplasm)
   Genes: (HGNC:10451 and HGNC:10452) or HGNC:17296

19. guanylate cyclase (GUACYC), EC 4.6.1.1, 4.6.1.2
   GTP(4-) -> 3',5'-cyclic GMP(1-) + diphosphate(3-)  (cytoplasm)
   Genes: (HGNC:4684 and HGNC:4687) or (HGNC:4685 and HGNC:4686) or (HGNC:4685 and HGNC:4687) or HGNC:4688 or HGNC:4689 or HGNC:4691 or HGNC:7943 or HGNC:7944

20. 3,5-cyclic-nucleotide phosphodiesterase (PDE4), EC 3.1.4.17, 3.1.4.35
   3',5'-cyclic GMP(1-) + H2O -> GMP(2-) + H+  (cytoplasm)
   Genes: HGNC:8772 or HGNC:8773 or HGNC:8774 or HGNC:8775 or HGNC:8776 or HGNC:8777 or HGNC:8778 or HGNC:8779 or HGNC:8784 or (HGNC:8785 and HGNC:8786 and HGNC:8787 and HGNC:8788 and HGNC:8789) or (HGNC:8785 and HGNC:8786 and HGNC:8790) or HGNC:8787 or HGNC:8795

21. 5-nucleotidase (GMP) (NTD9), EC 3.1.3.5
   GMP(2-) + H2O -> guanosine + phosphate  (cytoplasm)
   Genes: HGNC:17818 or HGNC:17820 or HGNC:8021 or HGNC:8022

22. purine-nucleoside phosphorylase (Guanosine) (PUNP3), EC 2.4.2.1, 2.4.2.15
   guanosine + phosphate <-> guanine + alpha-D-ribose 1-phosphate(2-)  (cytoplasm)
   Genes: HGNC:7892

23. guanine phosphoribosyltransferase (GUAPRT), EC 2.4.2.22, 2.4.2.7, 2.4.2.8
   guanine + 5-O-phosphonato-alpha-D-ribofuranosyl diphosphate(5-) -> GMP(2-) + diphosphate(3-)  (cytoplasm)
   Genes: HGNC:5157

24. purine-nucleoside phosphorylase (Adenosine) (PUNP1), EC 2.4.2.1
   adenosine + phosphate <-> adenine + alpha-D-ribose 1-phosphate(2-)  (cytoplasm)
   Genes: HGNC:7892

25. adenine phosphoribosyltransferase (ADPT), EC 2.4.2.7, 2.4.2.8
   adenine + 5-O-phosphonato-alpha-D-ribofuranosyl diphosphate(5-) -> AMP(2-) + diphosphate(3-)  (cytoplasm)
   Genes: HGNC:626

26. 5-nucleotidase (AMP) (NTD7), EC 3.1.3.5
   AMP(2-) + H2O -> adenosine + phosphate  (cytoplasm)
   Genes: HGNC:17144 or HGNC:17818 or HGNC:17820 or HGNC:8022

27. adenosine kinase (ADNK1), EC 2.7.1.20, 2.7.1.74
   adenosine + ATP(4-) -> ADP(3-) + AMP(2-) + H+  (cytoplasm)
   Genes: HGNC:257

28. purine-nucleoside phosphorylase (Inosine) (PUNP5), EC 2.4.2.1, 2.4.2.15
   inosine + phosphate <-> hypoxanthine + alpha-D-ribose 1-phosphate(2-)  (cytoplasm)
   Genes: HGNC:7892

29. hypoxanthine phosphoribosyltransferase (Hypoxanthine) (HXPRT), EC 2.4.2.8
   hypoxanthine + 5-O-phosphonato-alpha-D-ribofuranosyl diphosphate(5-) -> IMP(2-) + diphosphate(3-)  (cytoplasm)
   Genes: HGNC:5157

30. 5-nucleotidase (IMP) (NTD11), EC 3.1.3.5, 3.1.3.99
   H2O + IMP(2-) -> inosine + phosphate  (cytoplasm)
   Genes: HGNC:17818 or HGNC:17820 or HGNC:8021 or HGNC:8022

31. insosine kinase (INSK), EC 2.7.1.73
   ATP(4-) + inosine -> ADP(3-) + H+ + IMP(2-)  (cytoplasm)

32. pyrimidine-nucleoside phosphorylase (uracil) (PYNP2r), EC 2.4.2.2, 2.4.2.3
   phosphate + uridine <-> alpha-D-ribose 1-phosphate(2-) + uracil  (cytoplasm)
   Genes: HGNC:12576 or HGNC:23061

33. ribonucleoside-diphosphate reductase (GDP) (RNDR2), EC 1.17.4.1
   GDP(3-) + thioredoxin -> dGDP(2-) + H2O + thioredoxin disulfide  (cytoplasm)
   Genes: (HGNC:10451 and HGNC:10452) or HGNC:17296

34. ribonucleoside-diphosphate reductase (CDP) (RNDR3), EC 1.17.4.1
   CDP(3-) + thioredoxin -> dCDP(3-) + H2O + thioredoxin disulfide  (cytoplasm)
   Genes: (HGNC:10451 and HGNC:10452) or HGNC:17296

35. ADPribose diphosphatase (ADPRDP), EC 3.6.1.13
   ADP-D-ribose(2-) + H2O -> AMP(2-) + 2 H+ + alpha-D-ribofuranose 5-phosphate  (cytoplasm)
   Genes: HGNC:8052

36. nicotinate-nucleotide adenylyltransferase (NNATr), EC 2.7.7.1, 2.7.7.18
   ATP(4-) + H+ + nicotinate D-ribonucleotide(2-) -> deamido-NAD(+) + diphosphate(3-)  (cytoplasm)
   Genes: HGNC:16789 or HGNC:17877 or HGNC:20989

37. 5-nucleotidase (XMP) (NTD10), EC 3.1.3.5
   H2O + 5'-xanthylate(2-) -> phosphate + xanthosine  (cytoplasm)
   Genes: HGNC:17144 or HGNC:17818 or HGNC:17820 or HGNC:8021 or HGNC:8022

38. 5-nucleotidase (dCMP) (NTD3), EC 3.1.3.5, 3.1.3.89
   dCMP(2-) + H2O -> 2'-deoxycytidine + phosphate  (cytoplasm)
   Genes: HGNC:17144 or HGNC:17818 or HGNC:17820 or HGNC:4678 or HGNC:8021

39. 5-nucleotidase (dAMP) (NTD6), EC 3.1.3.5, 3.1.3.89
   dAMP(2-) + H2O -> 2'-deoxyadenosine + phosphate  (cytoplasm)
   Genes: HGNC:17144 or HGNC:17818 or HGNC:17820 or HGNC:8021 or HGNC:8022

40. 5-nucleotidase (dGMP) (NTD8), EC 3.1.3.5, 3.1.3.89
   dGMP(2-) + H2O -> 2'-deoxyguanosine + phosphate  (cytoplasm)
   Genes: HGNC:17144 or HGNC:17818 or HGNC:17820 or HGNC:8021 or HGNC:8022

41. cytidine deaminase (CYTD), EC 3.5.4.5
   cytidine + H2O + H+ -> ammonium + uridine  (cytoplasm)
   Genes: HGNC:1712 or HGNC:13203

42. uridine kinase (ATP:Uridine) (URIK1), EC 2.7.1.213, 2.7.1.48
   ATP(4-) + uridine -> ADP(3-) + H+ + UMP(2-)  (cytoplasm)
   Genes: HGNC:12562 or HGNC:14859 or HGNC:15938

43. ATPcytidine 5-phosphotransferase (CYTDK1), EC 2.7.1.213, 2.7.1.48
   ATP(4-) + cytidine -> ADP(3-) + CMP(2-) + H+  (cytoplasm)
   Genes: HGNC:12562 or HGNC:14859

44. 5-nucleotidase (CMP) (NTD4), EC 3.1.3.5, 3.1.3.91
   CMP(2-) + H2O -> cytidine + phosphate  (cytoplasm)
   Genes: HGNC:17144 or HGNC:17818 or HGNC:17820 or HGNC:8021 or HGNC:8022

45. 5-nucleotidase (dTMP) (NTD5), EC 3.1.3.35, 3.1.3.5, 3.1.3.89
   dTMP(2-) + H2O -> phosphate + thymidine  (cytoplasm)
   Genes: HGNC:17144 or HGNC:17818 or HGNC:17820 or HGNC:8021 or HGNC:8022

46. thymidine kinase (ATP:thymidine) (TMDK1), EC 2.7.1.145, 2.7.1.21
   ATP(4-) + thymidine -> ADP(3-) + dTMP(2-) + H+  (cytoplasm)
   Genes: HGNC:11830 or HGNC:11831

Genes: HGNC:20091, HGNC:361, HGNC:362, HGNC:365, HGNC:21285, HGNC:232, HGNC:233, HGNC:234, HGNC:235, HGNC:236, HGNC:237, HGNC:238, HGNC:239, HGNC:240, HGNC:257, HGNC:8052, HGNC:626, HGNC:1712, HGNC:13203, HGNC:12562, HGNC:14859, HGNC:18170, HGNC:4693, HGNC:4684, HGNC:4687, HGNC:4685, HGNC:4686, HGNC:4688, HGNC:4689, HGNC:4691, HGNC:7943, HGNC:7944, HGNC:5157, HGNC:20461, HGNC:20567, HGNC:7849, HGNC:7850, HGNC:7851, HGNC:16789, HGNC:17877, HGNC:20989, HGNC:17144, HGNC:17818, HGNC:17820, HGNC:8021, HGNC:8022, HGNC:4678, HGNC:8772, HGNC:8773, HGNC:8774, HGNC:8775, HGNC:8776, HGNC:8777, HGNC:8778, HGNC:8779, HGNC:8780, HGNC:8781, HGNC:8782, HGNC:8783, HGNC:8791, HGNC:8792, HGNC:8793, HGNC:8794, HGNC:8784, HGNC:8785, HGNC:8786, HGNC:8787, HGNC:8788, HGNC:8789, HGNC:8790, HGNC:8795, HGNC:7892, HGNC:12576, HGNC:23061, HGNC:10451, HGNC:10452, HGNC:17296, HGNC:11830, HGNC:11831, HGNC:15938